guanosine ribonucleotides de novo biosynthesis in Eggerthella lenta DSM 2243
Subsystem of Generated by homology with MetaCyc database (JunGeng/Microbiota-D3), a genome-scale metabolic model of Eggerthella lenta DSM 2243. It holds 4 reactions and 6 genes.

1. IMP dehydrogenase;inosine-5'-monophosphate dehydrogenase;inosine 5'-monophosphate dehydrogenase (IMP-DEHYDROG-RXN), EC 1.1.1.205
   IMP + NAD+ + H2O ⇌ NADH + H+ + XMP  (system)
   Genes: LUA64_RS02100 [WP_009306016.1]
   Rhea 11711; KEGG R01130

2. GMP synthase;xanthosine-5'-phosphate:L-glutamine amido-ligase (AMP-forming) (GMP-SYN-GLUT-RXN), EC 6.3.5.2
   ATP + L-glutamine + H2O + XMP → AMP + L-glutamate + GMP + diphosphate + 2 H+  (system)
   Genes: guaA [WP_015760297.1] or WP_015760623.1
   Rhea 11681; KEGG R01231

3. GMP kinase;guanylate kinase (GUANYL-KIN-RXN), EC 2.7.4.8
   ATP + GMP ⇌ ADP + GDP  (system)
   Genes: gmk [WP_009608702.1]
   Rhea 20780; KEGG R00332

4. GDP kinase (GDPKIN-RXN), EC 2.7.4.6
   ATP + GDP → ADP + GTP  (system)
   Genes: ndk [WP_009304621.1] or LUA64_RS10460 [WP_009306335.1]
   Rhea 27687; KEGG R00330

Genes: LUA64_RS02100, gmk, guaA, WP_015760623.1, ndk, LUA64_RS10460